A KEGG organism pathway
Organism: Epilithonimonas vandammei (Prokaryotes > Bacteria > Bacteroidota > Epilithonimonas)
Projected from a reference pathway through KEGG orthologs, so not all of it need apply to this organism.
Only part of this genome's gene assignments is listed here.

Reaction sequence 1 (genes listed for only part of it)
1. alpha-D-Glucose => alpha-D-Glucose 6-phosphate. ATP + alpha-D-Glucose <=> ADP + alpha-D-Glucose 6-phosphate (R01786, EC 2.7.1.2). Catalysed by glucokinase: EIB75_11460.
2. alpha-D-Glucose 6-phosphate <=> D-Fructose 6-phosphate (R13199, EC 5.3.1.9). Catalysed by glucose-6-phosphate isomerase: EIB75_01075.
3. D-Fructose 6-phosphate => D-Fructose 1,6-bisphosphate. ATP + D-Fructose 6-phosphate <=> ADP + D-Fructose 1,6-bisphosphate (R00756, EC 2.7.1.11). Catalysed by 6-phosphofructokinase 1: pfkA (EIB75_05615).
4. D-Fructose 1,6-bisphosphate <=> Glycerone phosphate + D-Glyceraldehyde 3-phosphate. Reaction R01068.
5. Glycerone phosphate <=> D-Glyceraldehyde 3-phosphate. Reaction R01015.
6. D-Glyceraldehyde 3-phosphate <=> 3-Phospho-D-glyceroyl phosphate. D-Glyceraldehyde 3-phosphate + Orthophosphate + NAD+ <=> 3-Phospho-D-glyceroyl phosphate + NADH + H+ (R01061, EC 1.2.1.12). Catalysed by glyceraldehyde 3-phosphate dehydrogenase (phosphorylating): gap (EIB75_05610).
7. 3-Phospho-D-glyceroyl phosphate <=> 3-Phospho-D-glycerate. Reaction R01512.
8. 3-Phospho-D-glycerate <=> 2-Phospho-D-glycerate. 2-Phospho-D-glycerate <=> 3-Phospho-D-glycerate (R01518, EC 5.4.2.12). Catalysed by 2,3-bisphosphoglycerate-independent phosphoglycerate mutase: EIB75_04035.
9. 2-Phospho-D-glycerate <=> Phosphoenolpyruvate. Reaction R00658.
10. Phosphoenolpyruvate => Pyruvate. ATP + Pyruvate <=> ADP + Phosphoenolpyruvate (R00200, EC 2.7.1.40). Catalysed by pyruvate kinase: pyk (EIB75_04315).

Reaction sequence 2
1. 2-Oxoglutarate + Enzyme N6-(lipoyl)lysine => [Dihydrolipoyllysine-residue succinyltransferase] S-succinyldihydrolipoyllysine. 2-Oxoglutarate + Thiamin diphosphate <=> 3-Carboxy-1-hydroxypropyl-ThPP + CO2 (R00621, EC 1.2.4.2). Catalysed by 2-oxoglutarate dehydrogenase E1 component: EIB75_07065. Then: 3-Carboxy-1-hydroxypropyl-ThPP + Enzyme N6-(lipoyl)lysine <=> [Dihydrolipoyllysine-residue succinyltransferase] S-succinyldihydrolipoyllysine + Thiamin diphosphate (R03316, EC 1.2.4.2). Catalysed by 2-oxoglutarate dehydrogenase E1 component: EIB75_07065. Alternatively: 2-Oxoglutarate + Enzyme N6-(lipoyl)lysine <=> [Dihydrolipoyllysine-residue succinyltransferase] S-succinyldihydrolipoyllysine + CO2 (R01700, EC 1.2.4.2). Catalysed by 2-oxoglutarate dehydrogenase E1 component: EIB75_07065.
2. [Dihydrolipoyllysine-residue succinyltransferase] S-succinyldihydrolipoyllysine => Succinyl-CoA + Enzyme N6-(dihydrolipoyl)lysine. Succinyl-CoA + Enzyme N6-(dihydrolipoyl)lysine <=> CoA + [Dihydrolipoyllysine-residue succinyltransferase] S-succinyldihydrolipoyllysine (R02570, EC 2.3.1.61). Catalysed by 2-oxoglutarate dehydrogenase E2 component (dihydrolipoamide succinyltransferase): odhB (EIB75_07070).
3. Enzyme N6-(dihydrolipoyl)lysine => Enzyme N6-(lipoyl)lysine. Enzyme N6-(dihydrolipoyl)lysine + NAD+ <=> Enzyme N6-(lipoyl)lysine + NADH + H+ (R07618, EC 1.8.1.4). Catalysed by dihydrolipoyl dehydrogenase: lpdA (EIB75_05385), lpdA (EIB75_07340).
4. Succinyl-CoA <=> Succinate. ATP + Succinate + CoA <=> ADP + Orthophosphate + Succinyl-CoA (R00405, EC 6.2.1.5). Catalysed by succinyl-CoA synthetase alpha subunit: sucD (EIB75_04300).
5. Succinate <=> Fumarate. Quinone + Succinate <=> Hydroquinone + Fumarate (R02164, EC 1.3.5.1). Catalysed by succinate dehydrogenase flavoprotein subunit: EIB75_13805.
6. Fumarate <=> (S)-Malate. (S)-Malate <=> Fumarate + H2O (R01082, EC 4.2.1.2). Catalysed by fumarate hydratase, class II: fumC (EIB75_11325).
7. (S)-Malate => Oxaloacetate. (S)-Malate + Quinone <=> Oxaloacetate + Hydroquinone (R00361, EC 1.1.5.4). Catalysed by malate dehydrogenase (quinone): mqo (EIB75_13555).

Reaction sequence 3 (genes listed for only part of it)
1. D-Fructose 6-phosphate + D-Glyceraldehyde 3-phosphate <=> D-Erythrose 4-phosphate + D-Xylulose 5-phosphate (R01067, EC 2.2.1.1). Catalysed by transketolase: EIB75_04625.
2. D-Erythrose 4-phosphate + D-Fructose 6-phosphate <=> Sedoheptulose 7-phosphate + D-Glyceraldehyde 3-phosphate. Sedoheptulose 7-phosphate + D-Glyceraldehyde 3-phosphate <=> D-Erythrose 4-phosphate + D-Fructose 6-phosphate (R08575, EC 2.2.1.2). Catalysed by transaldolase: fsa (EIB75_07130).
3. Sedoheptulose 7-phosphate + D-Glyceraldehyde 3-phosphate <=> D-Ribose 5-phosphate + D-Xylulose 5-phosphate (R01641, EC 2.2.1.1). Catalysed by transketolase: EIB75_04625.
4. D-Xylulose 5-phosphate <=> D-Ribulose 5-phosphate. Reaction R01529.
5. D-Ribulose 5-phosphate <=> D-Ribose 5-phosphate. D-Ribose 5-phosphate <=> D-Ribulose 5-phosphate (R01056, EC 5.3.1.6). Catalysed by ribose 5-phosphate isomerase B: rpiB (EIB75_10915).

Reaction sequence 4
1. Glycine + Lipoylprotein <=> [Protein]-S8-aminomethyldihydrolipoyllysine + CO2 (R03425, EC 1.4.4.2). Catalysed by glycine cleavage system P protein (glycine dehydrogenase): gcvP (EIB75_06925).
2. [Protein]-S8-aminomethyldihydrolipoyllysine + Tetrahydrofolate <=> Dihydrolipoylprotein + 5,10-Methylenetetrahydrofolate + Ammonia (R04125, EC 2.1.2.10). Catalysed by glycine cleavage system T protein (aminomethyltransferase): gcvT (EIB75_10095).
3. Dihydrolipoylprotein => Lipoylprotein. Dihydrolipoylprotein + NAD+ <=> Lipoylprotein + NADH + H+ (R03815, EC 1.8.1.4). Catalysed by dihydrolipoyl dehydrogenase: lpdA.
4. From the substrate of step 2: Glycine + Tetrahydrofolate => Ammonia + 5,10-Methylenetetrahydrofolate. Glycine + Tetrahydrofolate + NAD+ <=> 5,10-Methylenetetrahydrofolate + Ammonia + CO2 + NADH + H+ (R01221, EC 1.4.1.27). Catalysed by glycine cleavage system P protein (glycine dehydrogenase): gcvP; dihydrolipoyl dehydrogenase: lpdA; glycine cleavage system T protein (aminomethyltransferase): gcvT; glycine cleavage system H protein: gcvH (EIB75_03330).

Reaction sequence 5 (genes listed for only part of it)
1. Acetyl-CoA + Oxaloacetate <=> Citrate. Citrate + CoA <=> Acetyl-CoA + H2O + Oxaloacetate (R00351, EC 2.3.3.1). Catalysed by citrate synthase: EIB75_12005.
2. Citrate => cis-Aconitate. Reaction R01325.
3. cis-Aconitate => Isocitrate. Reaction R01900.
4. Isocitrate => Glyoxylate. Isocitrate <=> Succinate + Glyoxylate (R00479, EC 4.1.3.1). Catalysed by isocitrate/methylisocitrate lyase: aceA (EIB75_15345).
5. Acetyl-CoA + Glyoxylate <=> (S)-Malate. (S)-Malate + CoA <=> Acetyl-CoA + H2O + Glyoxylate (R00472, EC 2.3.3.9). Catalysed by malate synthase: aceB (EIB75_15340).
6. (S)-Malate <=> Oxaloacetate. Reaction R00342.

Further reactions
* Acetyl-CoA => Malonyl-CoA. ATP + Acetyl-CoA + HCO3- <=> ADP + Orthophosphate + Malonyl-CoA (R00742, EC 6.4.1.2). Catalysed by acetyl-CoA carboxylase, biotin carboxylase subunit: accC (EIB75_13405); acetyl-CoA carboxylase carboxyl transferase subunit beta: accD (EIB75_11225); acetyl-CoA carboxylase biotin carboxyl carrier protein: accB (EIB75_13415).
* (S)-Methylmalonyl-CoA => (R)-Methylmalonyl-CoA. (R)-Methylmalonyl-CoA <=> (S)-Methylmalonyl-CoA (R02765, EC 5.1.99.1). Catalysed by methylmalonyl-CoA/ethylmalonyl-CoA epimerase: mce (EIB75_08230).
* (2S)-Ethylmalonyl-CoA <=> (2R)-Ethylmalonyl-CoA (R09979, EC 5.1.99.1). Catalysed by methylmalonyl-CoA/ethylmalonyl-CoA epimerase: mce.
* Acetate => Acetyl-CoA. ATP + Acetate + CoA <=> AMP + Diphosphate + Acetyl-CoA (R00235, EC 6.2.1.1). Catalysed by acetyl-CoA synthetase: acs (EIB75_15710).
* 5,10-Methylenetetrahydrofolate => 5-Methyltetrahydrofolate. 5-Methyltetrahydrofolate + NAD+ <=> 5,10-Methylenetetrahydrofolate + NADH + H+ (R07168, EC 1.5.1.54). Catalysed by methylenetetrahydrofolate reductase (NADH): metF (EIB75_11930).
* Oxaloacetate => Phosphoenolpyruvate. ATP + Oxaloacetate <=> ADP + Phosphoenolpyruvate + CO2 (R00341, EC 4.1.1.49). Catalysed by phosphoenolpyruvate carboxykinase (ATP): pckA (EIB75_11765).
* 3-Phosphonooxypyruvate => O-Phospho-L-serine. O-Phospho-L-serine + 2-Oxoglutarate <=> 3-Phosphonooxypyruvate + L-Glutamate (R04173, EC 2.6.1.52). Catalysed by phosphoserine aminotransferase: serC (EIB75_08960).
* Pyruvate => Acetyl-CoA. Pyruvate + CoA + NAD+ <=> Acetyl-CoA + CO2 + NADH + H+ (R00209, EC 1.2.1.104). Catalysed by pyruvate dehydrogenase E1 component subunit alpha: pdhA (EIB75_06275); pyruvate dehydrogenase E1 component subunit beta: EIB75_14705; dihydrolipoyl dehydrogenase: lpdA.
* Crotonoyl-CoA => Butanoyl-CoA. Butanoyl-CoA + NAD+ <=> Crotonoyl-CoA + NADH + H+ (R01171, EC 1.3.1.44). Catalysed by enoyl-[acyl-carrier protein] reductase / trans-2-enoyl-CoA reductase (NAD+): EIB75_14310.
* (S)-3-Hydroxybutanoyl-CoA <=> Acetoacetyl-CoA. (S)-3-Hydroxybutanoyl-CoA + NADP+ <=> Acetoacetyl-CoA + NADPH + H+ (R01976, EC 1.1.1.157). Catalysed by 3-hydroxybutyryl-CoA dehydrogenase: EIB75_12645, EIB75_15030.
* 2-Oxoglutarate => Succinyl-CoA. 2-Oxoglutarate + CoA + NAD+ <=> Succinyl-CoA + CO2 + NADH + H+ (R08549, EC 1.2.1.105). Catalysed by 2-oxoglutarate dehydrogenase E1 component: EIB75_07065; dihydrolipoyl dehydrogenase: lpdA; 2-oxoglutarate dehydrogenase E2 component (dihydrolipoamide succinyltransferase): odhB.
* alpha-D-Glucose 6-phosphate <=> beta-D-Fructose 6-phosphate (R02740, EC 5.3.1.9). Catalysed by glucose-6-phosphate isomerase: EIB75_01075.
* L-Serine => Ammonia + Pyruvate. L-Serine <=> Pyruvate + Ammonia (R00220, EC 4.3.1.19). Catalysed by threonine dehydratase: ilvA (EIB75_04190).
* Links beta-D-Glucose and D-Glucono-1,5-lactone. beta-D-Glucose + NAD+ <=> D-Glucono-1,5-lactone + NADH + H+ (R01520, EC 1.1.1.47). Catalysed by glucose 1-dehydrogenase: EIB75_11900.
* Links beta-D-Glucose and D-Glucono-1,5-lactone. beta-D-Glucose + NADP+ <=> D-Glucono-1,5-lactone + NADPH + H+ (R01521, EC 1.1.1.47). Catalysed by glucose 1-dehydrogenase: EIB75_11900.

The pathway described above: Carbon metabolism - Epilithonimonas vandammei
KEGG pathway eva01200
Class: Pathway map

Modules complete in this genome
* Citrate cycle, first carbon oxidation, oxaloacetate => 2-oxoglutarate (M00010)
* Citrate cycle, second carbon oxidation, 2-oxoglutarate => oxaloacetate (M00011)
* Glyoxylate cycle (M00012)
* Glycolysis, core module involving three-carbon compounds (M00002)
* Glycolysis (Embden-Meyerhof pathway), glucose => pyruvate (M00001)
* Pentose phosphate pathway, non-oxidative phase, fructose-6P => ribose-5P (M00007)
* Glycine cleavage system (M00621)
